# Microbial metabolism in diverse environments - Brachybacterium sp. SGAir0954 (part 1 of 2)
KEGG pathway brr01120
Organism: Brachybacterium sp. SGAir0954 (Prokaryotes > Bacteria > Actinomycetota > Brachybacterium)
Derived from the reference map by orthology, which does not show that the pathway is active here.
Class: Pathway map

Pentose phosphate pathway (Pentose phosphate cycle) (module M00004, complete in this genome):
1) beta-D-Glucose 6-phosphate <=> D-Glucono-1,5-lactone 6-phosphate. beta-D-Glucose 6-phosphate + NADP+ <=> D-Glucono-1,5-lactone 6-phosphate + NADPH + H+ (R02736, EC 1.1.1.363, 1.1.1.49). Catalysed by glucose-6-phosphate 1-dehydrogenase: C1N80_11320. Alternatively: beta-D-Glucose 6-phosphate + NAD+ <=> D-Glucono-1,5-lactone 6-phosphate + NADH + H+ (R10907, EC 1.1.1.363, 1.1.1.388). Catalysed by glucose-6-phosphate 1-dehydrogenase: C1N80_11320; NAD+ dependent glucose-6-phosphate dehydrogenase: C1N80_08935.
2) D-Glucono-1,5-lactone 6-phosphate <=> 6-Phospho-D-gluconate. D-Glucono-1,5-lactone 6-phosphate + H2O <=> 6-Phospho-D-gluconate (R02035, EC 3.1.1.31). Catalysed by 6-phosphogluconolactonase: C1N80_06935.
3) 6-Phospho-D-gluconate <=> D-Ribulose 5-phosphate. 6-Phospho-D-gluconate + NADP+ <=> D-Ribulose 5-phosphate + CO2 + NADPH + H+ (R01528, EC 1.1.1.44). Catalysed by 6-phosphogluconate dehydrogenase: C1N80_14810. Alternatively: 6-Phospho-D-gluconate + NAD+ <=> D-Ribulose 5-phosphate + CO2 + NADH + H+ (R10221, EC 1.1.1.343). Catalysed by 6-phosphogluconate dehydrogenase: C1N80_14810.
4) D-Ribulose 5-phosphate <=> D-Xylulose 5-phosphate (R01529, EC 5.1.3.1). Catalysed by ribulose-phosphate 3-epimerase: rpe (C1N80_10900).
5) From the product of step 3: D-Ribulose 5-phosphate <=> D-Ribose 5-phosphate. D-Ribose 5-phosphate <=> D-Ribulose 5-phosphate (R01056, EC 5.3.1.6). Catalysed by ribose 5-phosphate isomerase B: C1N80_01705, C1N80_02505, C1N80_13030.
6) D-Ribose 5-phosphate + D-Xylulose 5-phosphate <=> Sedoheptulose 7-phosphate + D-Glyceraldehyde 3-phosphate. Sedoheptulose 7-phosphate + D-Glyceraldehyde 3-phosphate <=> D-Ribose 5-phosphate + D-Xylulose 5-phosphate (R01641, EC 2.2.1.1). Catalysed by transketolase: C1N80_11310.
7) Sedoheptulose 7-phosphate + D-Glyceraldehyde 3-phosphate <=> D-Erythrose 4-phosphate + D-Fructose 6-phosphate (R08575, EC 2.2.1.2). Catalysed by transaldolase: tal (C1N80_11315).
8) D-Erythrose 4-phosphate + D-Xylulose 5-phosphate <=> D-Fructose 6-phosphate + D-Glyceraldehyde 3-phosphate. D-Fructose 6-phosphate + D-Glyceraldehyde 3-phosphate <=> D-Erythrose 4-phosphate + D-Xylulose 5-phosphate (R01067, EC 2.2.1.1). Catalysed by transketolase: C1N80_11310.
9) D-Fructose 6-phosphate <=> alpha-D-Glucose 6-phosphate. alpha-D-Glucose 6-phosphate <=> D-Fructose 6-phosphate (R13199, EC 5.3.1.9). Catalysed by glucose-6-phosphate isomerase: C1N80_13315.
10) alpha-D-Glucose 6-phosphate <=> beta-D-Glucose 6-phosphate (R02739, EC 5.1.3.15, 5.3.1.9). Catalysed by glucose-6-phosphate 1-epimerase: C1N80_11725; glucose-6-phosphate isomerase: C1N80_13315.

Formaldehyde assimilation, ribulose monophosphate pathway (module M00345, complete in this genome):
1) D-Ribulose 5-phosphate + Formaldehyde <=> D-arabino-Hex-3-ulose 6-phosphate (R05338, EC 4.1.2.43). Catalysed by 3-hexulose-6-phosphate synthase: C1N80_12905.
2) D-arabino-Hex-3-ulose 6-phosphate <=> D-Fructose 6-phosphate (R05339, EC 5.3.1.27). Catalysed by 6-phospho-3-hexuloisomerase: hxlB (C1N80_12900).
3) D-Fructose 6-phosphate <=> D-Fructose 1,6-bisphosphate. ATP + D-Fructose 6-phosphate <=> ADP + D-Fructose 1,6-bisphosphate (R00756, EC 2.7.1.11). Catalysed by 6-phosphofructokinase 2: C1N80_07845.
4) D-Fructose 1,6-bisphosphate <=> D-Glyceraldehyde 3-phosphate. D-Fructose 1,6-bisphosphate <=> Glycerone phosphate + D-Glyceraldehyde 3-phosphate (R01068, EC 4.1.2.13). Catalysed by fructose-bisphosphate aldolase, class II: C1N80_05775.

Phosphate acetyltransferase-acetate kinase pathway, acetyl-CoA => acetate (module M00579, complete in this genome):
1) Acetyl-CoA <=> Acetyl phosphate. Acetyl-CoA + Orthophosphate <=> CoA + Acetyl phosphate (R00230, EC 2.3.1.8). Catalysed by phosphate acetyltransferase: C1N80_14545.
2) Acetyl phosphate <=> Acetate. ATP + Acetate <=> ADP + Acetyl phosphate (R00315, EC 2.7.2.1). Catalysed by acetate kinase: C1N80_14550.

Reductive pentose phosphate cycle (Calvin cycle) (module M00165, partly present):
1) CO2 + D-Ribulose 1,5-bisphosphate <=> 3-Phospho-D-glycerate. Reaction R00024. No gene is listed for this step.
2) 3-Phospho-D-glycerate <=> 3-Phospho-D-glyceroyl phosphate. ATP + 3-Phospho-D-glycerate <=> ADP + 3-Phospho-D-glyceroyl phosphate (R01512, EC 2.7.2.3). Catalysed by phosphoglycerate kinase: pgk (C1N80_11340).
3) 3-Phospho-D-glyceroyl phosphate <=> D-Glyceraldehyde 3-phosphate. D-Glyceraldehyde 3-phosphate + Orthophosphate + NAD+ <=> 3-Phospho-D-glyceroyl phosphate + NADH + H+ (R01061, EC 1.2.1.12). Catalysed by glyceraldehyde 3-phosphate dehydrogenase (phosphorylating): gap (C1N80_11345).
4) D-Glyceraldehyde 3-phosphate <=> Glycerone phosphate (R01015, EC 5.3.1.1). Catalysed by triosephosphate isomerase (TIM): C1N80_11335.
5) D-Glyceraldehyde 3-phosphate + Glycerone phosphate <=> D-Fructose 1,6-bisphosphate. Reaction R01068 (C1N80_05775), as in step 4 of module M00345.
6) D-Fructose 1,6-bisphosphate <=> D-Fructose 6-phosphate. Reaction R00762. No gene is listed for this step.
7) D-Fructose 6-phosphate + D-Glyceraldehyde 3-phosphate <=> D-Erythrose 4-phosphate + D-Xylulose 5-phosphate. Reaction R01067 (C1N80_11310), as in step 8 of module M00004.
8) D-Erythrose 4-phosphate + Glycerone phosphate <=> Sedoheptulose 1,7-bisphosphate. Sedoheptulose 1,7-bisphosphate <=> Glycerone phosphate + D-Erythrose 4-phosphate (R01829, EC 4.1.2.13). Catalysed by fructose-bisphosphate aldolase, class II: C1N80_05775.
9) From the product of step 7: D-Erythrose 4-phosphate + D-Fructose 6-phosphate <=> Sedoheptulose 7-phosphate + D-Glyceraldehyde 3-phosphate. Reaction R08575 (tal), as in step 7 of module M00004.
10) From the product of step 8: Sedoheptulose 1,7-bisphosphate <=> Sedoheptulose 7-phosphate. Reaction R01845. No gene is listed for this step.
11) Sedoheptulose 7-phosphate + D-Glyceraldehyde 3-phosphate <=> D-Ribose 5-phosphate + D-Xylulose 5-phosphate. Reaction R01641 (C1N80_11310), as in step 6 of module M00004.
12) D-Ribose 5-phosphate <=> D-Ribulose 5-phosphate. Reaction R01056 (C1N80_01705, C1N80_02505, C1N80_13030), as in step 5 of module M00004.
13) From the product of step 11: D-Xylulose 5-phosphate <=> D-Ribulose 5-phosphate. Reaction R01529 (rpe), as in step 4 of module M00004.
14) D-Ribulose 5-phosphate <=> D-Ribulose 1,5-bisphosphate. Reaction R01523. No gene is listed for this step.

Reductive citrate cycle (Arnon-Buchanan cycle) (module M00173, partly present):
1) Acetyl-CoA <=> Pyruvate. Reaction R01196 or R10866. No gene is listed for this step.
2) Pyruvate <=> Phosphoenolpyruvate. ATP + Pyruvate + H2O <=> AMP + Phosphoenolpyruvate + Orthophosphate (R00199, EC 2.7.9.2). Catalysed by pyruvate, water dikinase: C1N80_02975.
3) Phosphoenolpyruvate <=> Oxaloacetate. Orthophosphate + Oxaloacetate <=> H2O + Phosphoenolpyruvate + CO2 (R00345, EC 4.1.1.31). Catalysed by phosphoenolpyruvate carboxylase: C1N80_15225.
4) Oxaloacetate <=> (S)-Malate. Reaction R00342. No gene is listed for this step.
5) (S)-Malate <=> Fumarate. (S)-Malate <=> Fumarate + H2O (R01082, EC 4.2.1.2). Catalysed by fumarate hydratase, class II: aspA (C1N80_07435).
6) Fumarate <=> Succinate. Quinone + Succinate <=> Hydroquinone + Fumarate (R02164, EC 1.3.5.1). Catalysed by succinate dehydrogenase flavoprotein subunit: C1N80_08245; succinate dehydrogenase iron-sulfur subunit: C1N80_08240; succinate dehydrogenase cytochrome b subunit: sdhC (C1N80_08255); succinate dehydrogenase membrane anchor subunit: C1N80_08250.
7) Succinate <=> Succinyl-CoA. ATP + Succinate + CoA <=> ADP + Orthophosphate + Succinyl-CoA (R00405, EC 6.2.1.5). Catalysed by succinyl-CoA synthetase alpha subunit: C1N80_14395; succinyl-CoA synthetase beta subunit: C1N80_14400.
8) Succinyl-CoA <=> 2-Oxoglutarate. Reaction R01197. No gene is listed for this step.
9) 2-Oxoglutarate <=> Isocitrate. Isocitrate + NADP+ <=> 2-Oxoglutarate + CO2 + NADPH + H+ (R00267, EC 1.1.1.42). Catalysed by isocitrate dehydrogenase: C1N80_07910.
10) Isocitrate <=> cis-Aconitate. Isocitrate <=> cis-Aconitate + H2O (R01900, EC 4.2.1.3). Catalysed by aconitate hydratase: acnA (C1N80_11665).
11) cis-Aconitate <=> Citrate. Citrate <=> cis-Aconitate + H2O (R01325, EC 4.2.1.3). Catalysed by aconitate hydratase: acnA.
12) Citrate <=> (3S)-Citryl-CoA. Reaction R01322. No gene is listed for this step.
13) (3S)-Citryl-CoA <=> Oxaloacetate + Acetyl-CoA. Reaction R00354. No gene is listed for this step.

Assimilatory sulfate reduction, sulfate => H2S (module M00176, partly present):
1) Sulfate <=> Adenylyl sulfate. ATP + Sulfate <=> Diphosphate + Adenylyl sulfate (R00529, EC 2.7.7.4). Catalysed by sulfate adenylyltransferase subunit 1: C1N80_09495; sulfate adenylyltransferase subunit 2: C1N80_09500.
2) Adenylyl sulfate <=> 3'-Phosphoadenylyl sulfate. Reaction R00509. No gene is listed for this step.
3) 3'-Phosphoadenylyl sulfate <=> Sulfite. Thioredoxin + 3'-Phosphoadenylyl sulfate <=> Thioredoxin disulfide + Sulfite + Adenosine 3',5'-bisphosphate (R02021, EC 1.8.4.8). Catalysed by phosphoadenosine phosphosulfate reductase: C1N80_09505.
4) Sulfite <=> Hydrogen sulfide. Hydrogen sulfide + 6 Oxidized ferredoxin + 3 H2O <=> Sulfite + 6 Reduced ferredoxin + 6 H+ (R00859, EC 1.8.7.1). Catalysed by sulfite reductase (ferredoxin): C1N80_09510.

Assimilatory nitrate reduction, nitrate => ammonia (module M00531, partly present):
1) Nitrate <=> Nitrite. Nitrite + Acceptor + H2O <=> Nitrate + Reduced acceptor (R00798, EC 1.7.99.-). Catalysed by assimilatory nitrate reductase electron transfer subunit: C1N80_13985; assimilatory nitrate reductase catalytic subunit: C1N80_13990.
2) Nitrite <=> Ammonia. Ammonia + 3 NAD+ + 2 H2O <=> Nitrite + 3 NADH + 3 H+ (R00787, EC 1.7.1.15). Catalysed by nitrite reductase (NADH) large subunit: C1N80_09490, C1N80_10090; nitrite reductase (NADH) small subunit: C1N80_09485, nirD (C1N80_10095).

Further reactions:
Acetyl-CoA <=> Malonyl-CoA. ATP + Acetyl-CoA + HCO3- <=> ADP + Orthophosphate + Malonyl-CoA (R00742, EC 6.4.1.2). Catalysed by acetyl-CoA/propionyl-CoA/long-chain acyl-CoA carboxylase, biotin carboxylase, biotin carboxyl carrier protein: C1N80_08340.
Propanoyl-CoA <=> (S)-Methylmalonyl-CoA. ATP + Propanoyl-CoA + HCO3- <=> ADP + Orthophosphate + (S)-Methylmalonyl-CoA (R01859, EC 6.4.1.3). Catalysed by acetyl-CoA/propionyl-CoA/long-chain acyl-CoA carboxylase, biotin carboxylase, biotin carboxyl carrier protein: C1N80_08340; propionyl-CoA/long-chain acyl-CoA carboxylase carboxyl transferase subunit: C1N80_08365.
Acetoacetyl-CoA <=> Acetyl-CoA. 2 Acetyl-CoA <=> CoA + Acetoacetyl-CoA (R00238, EC 2.3.1.9). Catalysed by acetyl-CoA C-acetyltransferase: C1N80_01940, C1N80_07250.
Catechol <=> 2-Hydroxymuconate semialdehyde. Catechol + Oxygen <=> 2-Hydroxymuconate semialdehyde (R00816, EC 1.13.11.2). Catalysed by catechol 2,3-dioxygenase: C1N80_02105.
4-Methylcatechol <=> 2-Hydroxy-5-methyl-cis,cis-muconic semialdehyde. 4-Methylcatechol + Oxygen <=> 2-Hydroxy-5-methyl-cis,cis-muconic semialdehyde (R05295, EC 1.13.11.2). Catalysed by catechol 2,3-dioxygenase: C1N80_02105.
Oxaloacetate + Acetyl-CoA <=> Citrate. Citrate + CoA <=> Acetyl-CoA + H2O + Oxaloacetate (R00351, EC 2.3.3.1). Catalysed by citrate synthase: C1N80_13260.
Isocitrate <=> Oxalosuccinate. Isocitrate + NADP+ <=> Oxalosuccinate + NADPH + H+ (R01899, EC 1.1.1.42). Catalysed by isocitrate dehydrogenase: C1N80_07910.
Oxalosuccinate <=> 2-Oxoglutarate. Oxalosuccinate <=> 2-Oxoglutarate + CO2 (R00268, EC 1.1.1.42). Catalysed by isocitrate dehydrogenase: C1N80_07910.
2-Oxoglutarate <=> L-Glutamate. L-Glutamate + NADP+ + H2O <=> 2-Oxoglutarate + Ammonia + NADPH + H+ (R00248, EC 1.4.1.13, 1.4.1.4). Catalysed by glutamate dehydrogenase (NADP+): C1N80_03425; glutamate synthase (NADPH) large chain: C1N80_11465; glutamate synthase (NADPH) small chain: gltD (C1N80_11460).
5-Oxopentanoate <=> Glutarate. 5-Oxopentanoate + NAD+ + H2O <=> Glutarate + NADH + H+ (R02401, EC 1.2.1.20). Catalysed by succinate-semialdehyde dehydrogenase / glutarate-semialdehyde dehydrogenase: C1N80_01165.
Glutaryl-CoA <=> Crotonoyl-CoA. Glutaryl-CoA + Electron-transferring flavoprotein <=> Crotonoyl-CoA + Reduced electron-transferring flavoprotein + CO2 (R02488, EC 1.3.8.6). Catalysed by glutaryl-CoA dehydrogenase: C1N80_01935.
Glycine <=> L-Serine. 5,10-Methylenetetrahydrofolate + Glycine + H2O <=> Tetrahydrofolate + L-Serine (R00945, EC 2.1.2.1). Catalysed by glycine hydroxymethyltransferase: C1N80_08225.
D-Glycerate <=> 2-Phospho-D-glycerate. D-Glycerate + ATP <=> 2-Phospho-D-glycerate + ADP (R08572, EC 2.7.1.165). Catalysed by glycerate 2-kinase: C1N80_08755.
2-Phospho-D-glycerate <=> Phosphoenolpyruvate. 2-Phospho-D-glycerate <=> Phosphoenolpyruvate + H2O (R00658, EC 4.2.1.11). Catalysed by enolase 1/2/3: C1N80_12200.
trans-Cinnamate <=> cis-3-(3-Carboxyethenyl)-3,5-cyclohexadiene-1,2-diol. trans-Cinnamate + Oxygen + NADH + H+ <=> cis-3-(3-Carboxyethenyl)-3,5-cyclohexadiene-1,2-diol + NAD+ (R06783, EC 1.14.12.19). Catalysed by 3-phenylpropionate/trans-cinnamate dioxygenase ferredoxin reductase component: C1N80_01285; 3-phenylpropionate/trans-cinnamate dioxygenase ferredoxin component: C1N80_11610.
(3S)-3-Hydroxyadipyl-CoA <=> 3-Oxoadipyl-CoA. (3S)-3-Hydroxyadipyl-CoA + NAD+ <=> 3-Oxoadipyl-CoA + NADH + H+ (R06941, EC 1.1.1.157). Catalysed by 3-hydroxybutyryl-CoA dehydrogenase: C1N80_02485.
Acetate <=> Acetyl-CoA. ATP + Acetate + CoA <=> AMP + Diphosphate + Acetyl-CoA (R00235, EC 6.2.1.1). Catalysed by acetyl-CoA synthetase: acs (C1N80_05335), acs (C1N80_12640).
Formate + Tetrahydrofolate <=> 10-Formyltetrahydrofolate. Tetrahydrofolate + Formate + ATP <=> ADP + Orthophosphate + 10-Formyltetrahydrofolate (R00943, EC 6.3.4.3). Catalysed by formate--tetrahydrofolate ligase: C1N80_06070.
10-Formyltetrahydrofolate <=> 5,10-Methenyltetrahydrofolate. 5,10-Methenyltetrahydrofolate + H2O <=> 10-Formyltetrahydrofolate + H+ (R01655, EC 3.5.4.9). Catalysed by methylenetetrahydrofolate dehydrogenase (NADP+) / methenyltetrahydrofolate cyclohydrolase: C1N80_08230.
5,10-Methenyltetrahydrofolate <=> 5,10-Methylenetetrahydrofolate. 5,10-Methylenetetrahydrofolate + NADP+ <=> 5,10-Methenyltetrahydrofolate + NADPH (R01220, EC 1.5.1.5). Catalysed by methylenetetrahydrofolate dehydrogenase (NADP+) / methenyltetrahydrofolate cyclohydrolase: C1N80_08230.
5,10-Methylenetetrahydrofolate <=> 5-Methyltetrahydrofolate. 5-Methyltetrahydrofolate + NAD+ <=> 5,10-Methylenetetrahydrofolate + NADH + H+ (R07168, EC 1.5.1.54). Catalysed by methylenetetrahydrofolate reductase (NADH): C1N80_03940.
Coenzyme F420-0 <=> Coenzyme F420-1. Coenzyme F420-0 + GTP + L-Glutamate <=> Coenzyme F420-1 + GDP + Orthophosphate (R09399, EC 6.3.2.31). Catalysed by coenzyme F420-0:L-glutamate ligase / coenzyme F420-1:gamma-L-glutamate ligase: C1N80_08530.
Coenzyme F420-1 <=> Coenzyme F420. Coenzyme F420-1 + GTP + L-Glutamate <=> Coenzyme F420 + GDP + Orthophosphate (R09400, EC 6.3.2.34). Catalysed by coenzyme F420-0:L-glutamate ligase / coenzyme F420-1:gamma-L-glutamate ligase: C1N80_08530.
L-Aspartate <=> 4-Phospho-L-aspartate. ATP + L-Aspartate <=> ADP + 4-Phospho-L-aspartate (R00480, EC 2.7.2.4). Catalysed by aspartate kinase: C1N80_04720.
4-Phospho-L-aspartate <=> L-Aspartate 4-semialdehyde. L-Aspartate 4-semialdehyde + Orthophosphate + NADP+ <=> 4-Phospho-L-aspartate + NADPH + H+ (R02291, EC 1.2.1.11). Catalysed by aspartate-semialdehyde dehydrogenase: C1N80_04725.
Ascorbate <=> L-Ascorbate 6-phosphate. Protein N(pi)-phospho-L-histidine + Ascorbate <=> Protein histidine + L-Ascorbate 6-phosphate (R07671, EC 2.7.1.194). Catalysed by ascorbate PTS system EIIA or EIIAB component: C1N80_04520; ascorbate PTS system EIIC component: C1N80_04515.
L-Ribulose 5-phosphate <=> D-Xylulose 5-phosphate (R05850, EC 5.1.3.4). Catalysed by L-ribulose-5-phosphate 4-epimerase: C1N80_04235.
D-Galacturonate <=> D-Tagaturonate (R01983, EC 5.3.1.12). Catalysed by glucuronate isomerase: C1N80_03140, C1N80_04060.
3-Oxopropanoate <=> Acetyl-CoA. 3-Oxopropanoate + CoA + NAD+ <=> Acetyl-CoA + CO2 + NADH + H+ (R00705, EC 1.2.1.18, 1.2.1.27). Catalysed by malonate-semialdehyde dehydrogenase (acetylating) / methylmalonate-semialdehyde dehydrogenase: mmsA (C1N80_02420).
3-Oxopropanoate <=> Acetyl-CoA. 3-Oxopropanoate + CoA + NADP+ <=> Acetyl-CoA + CO2 + NADPH + H+ (R00706, EC 1.2.1.18). Catalysed by malonate-semialdehyde dehydrogenase (acetylating) / methylmalonate-semialdehyde dehydrogenase: mmsA.
2-Oxo-2,3-dihydrofuran-5-acetate <=> 3-Oxoadipate. 2-Oxo-2,3-dihydrofuran-5-acetate + H2O <=> 3-Oxoadipate (R02991, EC 3.1.1.24). Catalysed by 3-oxoadipate enol-lactonase: C1N80_03045, C1N80_07735.
Thiosulfate <=> Tetrathionate. 2 Thiosulfate + Decylubiquinone <=> Tetrathionate + Decylubiquinol (R07177, EC 1.8.5.2). Catalysed by thiosulfate dehydrogenase (quinone) large subunit: C1N80_06425.
(Z)-But-2-ene-1,2,3-tricarboxylate <=> (2S,3R)-3-Hydroxybutane-1,2,3-tricarboxylate. (2S,3R)-3-Hydroxybutane-1,2,3-tricarboxylate <=> (Z)-But-2-ene-1,2,3-tricarboxylate + H2O (R04425, EC 4.2.1.99). Catalysed by aconitate hydratase A / 2-methylisocitrate dehydratase: acnA.
(S)-Malate <=> Oxaloacetate. (S)-Malate + Quinone <=> Oxaloacetate + Hydroquinone (R00361, EC 1.1.5.4). Catalysed by malate dehydrogenase (quinone): C1N80_12480.
Acetaldehyde <=> Acetate. Acetaldehyde + NAD+ + H2O <=> Acetate + NADH + H+ (R00710, EC 1.2.1.3). Catalysed by aldehyde dehydrogenase (NAD+): C1N80_03915.
Acetaldehyde <=> Acetate. Acetaldehyde + NADP+ + H2O <=> Acetate + NADPH + H+ (R00711, EC 1.2.1.-). Catalysed by aldehyde dehydrogenase: C1N80_00050.
Glycolate <=> Glyoxylate. Glycolate + Oxygen <=> Glyoxylate + Hydrogen peroxide (R00475, EC 1.1.3.15). Catalysed by glycolate dehydrogenase FAD-linked subunit: C1N80_14925.
Glycolate <=> Glyoxylate. Glycolate + Acceptor <=> Glyoxylate + Reduced acceptor (R00476, EC 1.1.99.14). Catalysed by glycolate dehydrogenase FAD-linked subunit: C1N80_14925.
(S)-Malate <=> Glyoxylate. (S)-Malate + CoA <=> Acetyl-CoA + H2O + Glyoxylate (R00472, EC 2.3.3.9). Catalysed by malate synthase: aceB (C1N80_02680).
Pyruvate <=> Phosphoenolpyruvate. ATP + Pyruvate <=> ADP + Phosphoenolpyruvate (R00200, EC 2.7.1.40). Catalysed by pyruvate kinase: pyk (C1N80_11455).
Pyruvate <=> Acetyl-CoA. Pyruvate + CoA + NAD+ <=> Acetyl-CoA + CO2 + NADH + H+ (R00209, EC 1.2.1.104). Catalysed by pyruvate dehydrogenase E1 component: aceE (C1N80_10600); dihydrolipoyl dehydrogenase: lpdA (C1N80_10740); pyruvate dehydrogenase E2 component (dihydrolipoyllysine-residue acetyltransferase): sucB (C1N80_10735).
Succinate semialdehyde <=> Succinate. Succinate semialdehyde + NAD+ + H2O <=> Succinate + NADH + H+ (R00713, EC 1.2.1.16). Catalysed by succinate-semialdehyde dehydrogenase / glutarate-semialdehyde dehydrogenase: C1N80_01165.
Succinate semialdehyde <=> Succinate. Succinate semialdehyde + NADP+ + H2O <=> Succinate + NADPH + H+ (R00714, EC 1.2.1.16, 1.2.1.79). Catalysed by succinate-semialdehyde dehydrogenase / glutarate-semialdehyde dehydrogenase: C1N80_01165.
(S)-3-Hydroxybutanoyl-CoA <=> Acetoacetyl-CoA. (S)-3-Hydroxybutanoyl-CoA + NADP+ <=> Acetoacetyl-CoA + NADPH + H+ (R01976, EC 1.1.1.157). Catalysed by 3-hydroxybutyryl-CoA dehydrogenase: C1N80_02485.
L-Glutamate <=> L-Glutamine. 2 L-Glutamate + NADP+ <=> L-Glutamine + 2-Oxoglutarate + NADPH + H+ (R00114, EC 1.4.1.13). Catalysed by glutamate synthase (NADPH) large chain: C1N80_11465; glutamate synthase (NADPH) small chain: gltD.
2-Oxoglutarate <=> Succinyl-CoA. 2-Oxoglutarate + CoA + NAD+ <=> Succinyl-CoA + CO2 + NADH + H+ (R08549, EC 1.2.1.105). Catalysed by dihydrolipoyl dehydrogenase: lpdA; multifunctional 2-oxoglutarate metabolism enzyme: kgd (C1N80_09140).
L-Glutamate <=> L-Glutamyl-tRNA(Glu). tRNA(Glu) + L-Glutamate + ATP <=> L-Glutamyl-tRNA(Glu) + Diphosphate + AMP (R05578, EC 6.1.1.17). Catalysed by glutamyl-tRNA synthetase: C1N80_02090, C1N80_09590.
L-Glutamyl-tRNA(Glu) <=> (S)-4-Amino-5-oxopentanoate. L-Glutamyl-tRNA(Glu) + NADPH + H+ <=> (S)-4-Amino-5-oxopentanoate + tRNA(Glu) + NADP+ (R04109, EC 1.2.1.70). Catalysed by glutamyl-tRNA reductase: C1N80_05420.
